Glycine and Serine Metabolism in an organism or community that the file does not name
Subsystem of CP061848 (sDiegoMart/coralme), a genome-scale metabolic model of an organism or community that the file does not name. It holds 8 reactions and 12 genes.
The model file names no subsystems; reactions are grouped by the subsystem or pathway that their identifiers have in BiGG, VMH, KEGG or MetaCyc, so a group may be only a fragment of its pathway.

1. Phosphoglycerate dehydrogenase (PGCD), EC 1.1.1.95
   Nicotinamide adenine dinucleotide + 3-Phospho-D-glycerate -> H+ + Nicotinamide adenine dinucleotide - reduced + 3-Phosphohydroxypyruvate  (cytosol)
   Genes: G_PA14_04110

2. Phosphoserine phosphatase (L-serine) (PSP_L), EC 3.1.3.3
   H2O + O-Phospho-L-serine -> Phosphate + L-Serine  (cytosol)
   Genes: G_PA14_65560

3. Glycine hydroxymethyltransferase, reversible (GHMT2r), EC 2.1.2.1
   L-Serine + 5,6,7,8-Tetrahydrofolate <-> H2O + Glycine + 5,10-Methylenetetrahydrofolate  (cytosol)
   Genes: G_PA14_33010 or G_PA14_33010 or G_PA14_60890

4. L-serine dehydrogenase (LSERDHr), EC 1.1.1.276, 1.1.1.313
   Nicotinamide adenine dinucleotide phosphate + L-Serine <-> H+ + Nicotinamide adenine dinucleotide phosphate - reduced + 2-Aminomalonate semialdehyde  (cytosol)
   Genes: G_PA14_64840

5. L-serine deaminase (SERD_L), EC 4.3.1.15, 4.3.1.17, 4.3.1.19
   L-Serine -> Ammonium + Pyruvate  (cytosol)
   Genes: G_PA14_71060 or G_PA14_33030

6. Sarcosine oxidase (SARCOX), EC 1.5.3.1
   H2O + O2 + Sarcosine -> Hydrogen peroxide + Formaldehyde + Glycine  (cytosol)
   Genes: G_PA14_71470 and G_PA14_71490 and G_PA14_71500 and G_PA14_71510

7. D-serine deaminase (SERD_D), EC 4.3.1.18
   D-Serine -> Ammonium + Pyruvate  (cytosol)
   Genes: G_PA14_20650

8. (S)-alpha-hydroxyglutarate dehydrogenase (AHGDx), EC 1.1.1.272, 1.1.1.399
   Nicotinamide adenine dinucleotide + (S)-2-Hydroxyglutarate <-> H+ + Nicotinamide adenine dinucleotide - reduced + 2-Oxoglutarate  (cytosol)
   Genes: G_PA14_04110